L-cysteine biosynthesis IX (Trichomonas vaginalis) in an organism or community that the file does not name
Subsystem of C_symbiosum (DriesClose/Validation-PaRMMoSaHN), a genome-scale metabolic model of an organism or community that the file does not name. It holds 4 reactions and 4 genes.

reaction | equation | compartment | EC | gene rule | PMID
rxn00649_c0: O3-acetyl-L-serine:hydrogen-sulfide 2-amino-2-carboxyethyltransferase | O-Acetyl-L-serine + H2S → Acetate + L-Cysteine | cytosol | 2.5.1.47 | NOEMGP_05160 or NOEMGP_13155 | -
rxn01101_c0: 3-Phospho-D-glycerate:NAD+ 2-oxidoreductase | 3-Phosphoglycerate + NAD ⇌ H+ + NADH + 3-Phosphonooxypyruvate | cytosol | 1.1.1.95 | NOEMGP_08385 | -
rxn02914_c0: 3-Phosphoserine:2-oxoglutarate aminotransferase | 2-Oxoglutarate + phosphoserine ⇌ L-Glutamate + 3-Phosphonooxypyruvate | cytosol | 2.6.1.52 | NOEMGP_08390 | -
rxn03445_c0: O-Phospho-4-hydroxy-L-threonine:2-oxoglutarate aminotransferase | 2-Oxoglutarate + 4-(Phosphonooxy)-threonine ⇌ L-Glutamate + 2-Oxo-3-hydroxy-4-phosphobutanoate | cytosol | 2.6.1.52 | NOEMGP_08390 | -

Genes: NOEMGP_05160, NOEMGP_13155, NOEMGP_08385, NOEMGP_08390